One subsystem of bsubtilis (hollowjellyfish0405/GEM-Analysis-gapseq-AlphaGEM-Zebrafish), a genome-scale metabolic model of an organism or community that the file does not name: 8 reactions and 3 genes.

1. D-Ribose 1,5-phosphomutase, EC 5.4.2.7, 2.7.5.6
   Ribose 1-phosphate <-> ribose-5-phosphate  (cytosol)
   Genes: sp_P18159_P18159 or sp_P46353_P46353

2. alpha-D-Hexose 1-phosphate 1,6-phosphomutase, EC 5.4.2.2, 2.7.5.1
   alpha-D-Hexose 1-phosphate <-> alpha-D-Hexose 6-phosphate  (cytosol)
   Genes: sp_P18159_P18159

3. 1,4-alpha-D-Glucan:orthophosphate alpha-D-glucosyltransferase, EC 2.4.1.1
   Phosphate + Starch -> Glucose-1-phosphate + Amylose  (cytosol)
   Genes: sp_P39123_P39123

4. alpha-D-Glucose 1-phosphate 1,6-phosphomutase, EC 5.4.2.2, 2.7.5.1
   Glucose-1-phosphate <-> D-glucose-6-phosphate  (cytosol)
   Genes: sp_P18159_P18159

5. glycogen phosphorylase, EC 2.4.1.1
   Phosphate + branching glycogen <-> Glucose-1-phosphate + glycogen(n-1)branch  (cytosol)
   Genes: sp_P39123_P39123

6. alpha-D-glucose 1,6-phosphomutase, EC 5.4.2.2, 2.7.5.1
   Glucose-1-phosphate <-> beta-D-Glucose 6-phosphate  (cytosol)
   Genes: sp_P18159_P18159

7. D-Ribose 1,5-phosphomutase, EC 5.4.2.7, 2.7.5.6
   Ribose 1-phosphate <-> alpha-D-Ribose 5-phosphate  (cytosol)
   Genes: sp_P18159_P18159 or sp_P46353_P46353

8. R06185, EC 2.4.1.1
   Phosphate + Dextrin -> Glucose-1-phosphate + Amylose  (cytosol)
   Genes: sp_P39123_P39123

Genes: sp_P18159_P18159, sp_P46353_P46353, sp_P39123_P39123

Subsystem: starch degradation V